One subsystem of Gut microbiome atlas model msp_0046, a genome-scale metabolic model of Bacteroides uniformis (metagenomic species pangenome msp_0046): 29 reactions.
The model file names no subsystems; reactions are grouped by the subsystem or pathway that their identifiers have in BiGG, VMH, KEGG or MetaCyc, so a group may be only a fragment of its pathway.

1. Hexosaminidase, EC 3.2.1.52
   H2O + Chitobiose → 2 N-Acetyl-D-glucosamine  (cytosol)

2. ATP:N-acetyl-D-glucosamine 6-phosphotransferase, EC 2.7.1.59
   ATP + N-Acetyl-D-glucosamine → ADP + N-Acetyl-D-glucosamine 6-phosphate  (cytosol)

3. N-Acetyl-D-glucosamine-6-phosphate amidohydrolase, EC 3.5.1.25
   H2O + N-Acetyl-D-glucosamine 6-phosphate → Acetate + D-Glucosamine phosphate  (cytosol)

4. D-Glucosamine-6-phosphate ketol-isomerase(deaminating), EC 3.5.99.6
   H2O + D-Glucosamine phosphate ⇌ NH3 + D-fructose-6-phosphate  (cytosol)

5. D-Glucosamine 1-phosphate 1,6-phosphomutase, EC 5.4.2.10, 5.4.2.2
   D-Glucosamine1-phosphate ⇌ D-Glucosamine phosphate  (cytosol)

6. N-Acyl-D-glucosamine 2-epimerase, EC 5.1.3.8
   N-Acetyl-D-glucosamine ⇌ N-Acetyl-D-mannosamine  (cytosol)

7. N-Acetylneuraminate pyruvate-lyase (pyruvate-phosphorylating), EC 2.5.1.56, 4.1.3.19
   H2O + Phosphoenolpyruvate + N-Acetyl-D-mannosamine → Phosphate + H+ + Neu5Ac  (cytosol)

8. CTP:N-acylneuraminate cytidylyltransferase, EC 2.7.7.43
   CTP + Neu5Ac → PPi + CMP-N-acetylneuraminate  (cytosol)

9. N-Acetylneuraminate pyruvate-lyase, EC 4.1.3.3
   Neu5Ac ⇌ Pyruvate + N-Acetyl-D-mannosamine  (cytosol)

10. ATP:N-acyl-D-mannosamine 6-phosphotransferase, EC 2.7.1.60
   ATP + N-Acetyl-D-mannosamine → ADP + N-Acetylmannosamine 6-phosphate  (cytosol)

11. N-Acetylneuraminate 9-phosphate pyruvate-lyase, EC 2.5.1.56, 2.5.1.57
   H2O + Phosphoenolpyruvate + N-Acetylmannosamine 6-phosphate → Phosphate + H+ + N-Acetylneuraminate 9-phosphate  (cytosol)

12. ATP:D-glucosamine phosphotransferase, EC 2.7.1.1, 2.7.1.8
   ATP + GLUM → ADP + D-Glucosamine phosphate  (cytosol)

13. CDP-4-dehydro-3,6-dideoxy-D-glucose:NAD+ 3-oxydoreductase, EC 1.17.1.1
   NADH + H+ + CDP-4-dehydro-6-deoxy-D-glucose → H2O + NAD + CDP-4-dehydro-3,6-dideoxy-D-glucose  (cytosol)

14. rxn02974, EC 1.-.-.-, 1.1.1.342
   NADPH + H+ + CDP-4-dehydro-3,6-dideoxy-D-glucose → NADP + CDPparatose  (cytosol)

15. CDP-abequose:NADP+ 4-oxidoreductase, EC 1.1.1.-, 4.2.1.-
   NADPH + H+ + CDP-4-dehydro-3,6-dideoxy-D-glucose ⇌ NADP + CDP-abequose  (cytosol)

16. CDP-4-dehydro-3,6-dideoxy-D-glucose:NADP+ 3-oxydoreductase, EC 1.17.1.1
   NADPH + H+ + CDP-4-dehydro-6-deoxy-D-glucose → H2O + NADP + CDP-4-dehydro-3,6-dideoxy-D-glucose  (cytosol)

17. CTP:N-acylneuraminate cytidylyltransferase, EC 2.7.7.43
   CTP + NeuNGc → PPi + CMP-NeuNGc  (cytosol)

18. Acetyl-CoA:D-glucosamine-1-phosphate N-acetyltransferase, EC 2.3.1.157, 2.3.1.4
   Acetyl-CoA + D-Glucosamine1-phosphate → CoA + H+ + N-Acetyl-D-glucosamine1-phosphate  (cytosol)

19. UTP:N-acetyl-alpha-D-glucosamine-1-phosphate uridylyltransferase, EC 2.7.7.23
   UTP + N-Acetyl-D-glucosamine1-phosphate ⇌ PPi + UDP-N-acetylglucosamine  (cytosol)

20. UDP-N-acetyl-D-glucosamine 2-epimerase, EC 5.1.3.14
   H2O + UDP-N-acetylglucosamine → UDP + N-Acetyl-D-mannosamine  (cytosol)

21. UDP-N-acetyl-D-glucosamine 2-epimerase, EC 5.1.3.14
   UDP-N-acetylglucosamine ⇌ UDP-N-acetyl-D-mannosamine  (cytosol)

22. rxn01953, EC 3.1.4.-, 5.1.3.14
   H2O + UDP-N-acetyl-D-mannosamine → UDP + N-Acetyl-D-mannosamine  (cytosol)

23. Phosphoenolpyruvate:UDP-N-acetyl-D-glucosamine, EC 2.5.1.7
   UDP-N-acetylglucosamine + Phosphoenolpyruvate ⇌ Phosphate + H+ + UDP-N-acetylglucosamine enolpyruvate  (cytosol)

24. UDP-N-acetylmuramate:NADP+ oxidoreductase, EC 1.1.1.158
   NADH + H+ + UDP-N-acetylglucosamine enolpyruvate → NAD + UDP-MurNAc  (cytosol)

25. UDP-N-acetylmuramate:NADP+ oxidoreductase, EC 1.1.1.158
   NADPH + H+ + UDP-N-acetylglucosamine enolpyruvate → NADP + UDP-MurNAc  (cytosol)

26. rxn04703, EC 1.1.1.-
   H2O + 2 NAD + UDP-N-acetyl-D-galactosamine → 2 NADH + 3 H+ + UDP-N-acetyl-D-galactosaminuronic acid  (cytosol)

27. rxn07476, EC 2.7.8.-
   Undecaprenylphosphate + UDP-L-Ara4FN ⇌ UDP + Undecaprenyl phosphate alpha-L-Ara4FN  (cytosol)

28. Protein-N(pai)-phosphohistidine:sugar N(pai)-phosphotransferase, EC 2.7.1.69
   N-Acetylmuramate + Protein N-pros-phosphohistidine ⇌ Protein histidine + MurNAc 6-phosphate  (cytosol)

29. N-acetylmuramate 6-phosphate hydrolase, EC 4.2.1.126
   H2O + MurNAc 6-phosphate → D-Lactate + N-Acetyl-D-glucosamine 6-phosphate  (cytosol)

Subsystem: Amino sugar and nucleotide sugar metabolism